AGORA2 Staphylococcus aureus M0235: Pyrimidine catabolism
Organism: Staphylococcus aureus M0235
10 reactions and 4 genes.

- dCMP + Water + proton <=> dUMP + Ammonium in the cytosol. DCMP Deaminase (EC 3.5.4.12), encoded by UGI_RS14285.
- dUMP + Water => Deoxyuridine + hydrogenphosphate in the cytosol. 5-Nucleotidase (dUMP) (EC 3.1.3.5, 3.1.3.89), encoded by UGI_RS06830.
- Water + UMP => hydrogenphosphate + Uridine in the cytosol. 5-Nucleotidase (UMP) (EC 3.1.3.5), encoded by UGI_RS06830.
- hydrogenphosphate + Uridine <=> alpha-D-Ribose 1-phosphate + uracil in the cytosol. Pyrimidine-Nucleoside Phosphorylase (Uracil) (EC 2.4.2.2, 2.4.2.3), encoded by UGI_RS17040.
- cytosine + alpha-D-Ribose 1-phosphate <=> Cytidine + hydrogenphosphate in the cytosol. pyrimidine nucleoside phosphorylase cytosine (EC 2.4.2.2), encoded by UGI_RS17040.
- Cytidine + Water + proton => Ammonium + Uridine in the cytosol. Cytidine Deaminase (EC 3.5.4.5), encoded by UGI_RS14185.
- dCMP + Water => Deoxycytidine + hydrogenphosphate in the cytosol. 5-Nucleotidase (dCMP) (EC 3.1.3.5, 3.1.3.89), encoded by UGI_RS06830.
- Deoxycytidine + Water + proton => Deoxyuridine + Ammonium in the cytosol. Deoxycytidine Deaminase (EC 3.5.4.5), encoded by UGI_RS14185.
- CMP + Water => Cytidine + hydrogenphosphate in the cytosol. 5-Nucleotidase (CMP) (EC 3.1.3.5, 3.1.3.91), encoded by UGI_RS06830.
- dTMP + Water => hydrogenphosphate + Thymidine in the cytosol. 5-Nucleotidase (dTMP) (EC 3.1.3.35, 3.1.3.5, 3.1.3.89), encoded by UGI_RS06830.